Biosynthesis of secondary metabolites - Endosymbiont of Acanthamoeba sp. UWC8
KEGG pathway eaa01110
Organism: Endosymbiont of Acanthamoeba sp. UWC8 (Prokaryotes > Bacteria > Alphaproteobacteria > unclassified Holosporaceae)
Projected from a reference pathway through KEGG orthologs, so not all of it need apply to this organism.
Class: Pathway map

## Riboflavin biosynthesis, plants and bacteria, GTP => riboflavin/FMN/FAD (module M00125, partly present)
1. GTP <=> 2,5-Diamino-6-(5-phospho-D-ribosylamino)pyrimidin-4(3H)-one. GTP + 4 H2O <=> Formate + 2,5-Diamino-6-(5-phospho-D-ribosylamino)pyrimidin-4(3H)-one + 2 Orthophosphate (R00425, EC 3.5.4.25). Catalysed by 3,4-dihydroxy 2-butanone 4-phosphate synthase / GTP cyclohydrolase II: I862_00520.
2. 2,5-Diamino-6-(5-phospho-D-ribosylamino)pyrimidin-4(3H)-one <=> 5-Amino-6-(5'-phosphoribosylamino)uracil. 2,5-Diamino-6-(5-phospho-D-ribosylamino)pyrimidin-4(3H)-one + H2O <=> 5-Amino-6-(5'-phosphoribosylamino)uracil + Ammonia (R03459, EC 3.5.4.26). Catalysed by diaminohydroxyphosphoribosylaminopyrimidine deaminase / 5-amino-6-(5-phosphoribosylamino)uracil reductase: I862_00510.
3. 5-Amino-6-(5'-phosphoribosylamino)uracil <=> 5-Amino-6-(5'-phospho-D-ribitylamino)uracil. 5-Amino-6-(5'-phospho-D-ribitylamino)uracil + NADP+ <=> 5-Amino-6-(5'-phosphoribosylamino)uracil + NADPH + H+ (R03458, EC 1.1.1.193). Catalysed by diaminohydroxyphosphoribosylaminopyrimidine deaminase / 5-amino-6-(5-phosphoribosylamino)uracil reductase: I862_00510.
4. 5-Amino-6-(5'-phospho-D-ribitylamino)uracil <=> 5-Amino-6-(1-D-ribitylamino)uracil. Reaction R07280. No gene is listed for this step.
5. New starting compound: D-Ribulose 5-phosphate <=> L-3,4-Dihydroxybutan-2-one 4-phosphate. D-Ribulose 5-phosphate <=> L-3,4-Dihydroxybutan-2-one 4-phosphate + Formate (R07281, EC 4.1.99.12). Catalysed by 3,4-dihydroxy 2-butanone 4-phosphate synthase / GTP cyclohydrolase II: I862_00520.
6. 5-Amino-6-(1-D-ribitylamino)uracil + L-3,4-Dihydroxybutan-2-one 4-phosphate <=> 6,7-Dimethyl-8-(D-ribityl)lumazine. 5-Amino-6-(1-D-ribitylamino)uracil + L-3,4-Dihydroxybutan-2-one 4-phosphate <=> 6,7-Dimethyl-8-(D-ribityl)lumazine + 2 H2O + Orthophosphate (R04457, EC 2.5.1.78). Catalysed by 6,7-dimethyl-8-ribityllumazine synthase: ribH (I862_00525), I862_02875.
7. 6,7-Dimethyl-8-(D-ribityl)lumazine <=> Riboflavin. 2 6,7-Dimethyl-8-(D-ribityl)lumazine <=> Riboflavin + 5-Amino-6-(1-D-ribitylamino)uracil (R00066, EC 2.5.1.9). Catalysed by riboflavin synthase: I862_00515.
8. Riboflavin <=> FMN. ATP + Riboflavin <=> ADP + FMN (R00549, EC 2.7.1.26). Catalysed by riboflavin kinase / FMN adenylyltransferase: I862_06625.
9. FMN <=> FAD. ATP + FMN <=> Diphosphate + FAD (R00161, EC 2.7.7.2). Catalysed by riboflavin kinase / FMN adenylyltransferase: I862_06625.

## C5 isoprenoid biosynthesis, non-mevalonate pathway (module M00096, partly present)
1. D-Glyceraldehyde 3-phosphate + Pyruvate <=> 1-Deoxy-D-xylulose 5-phosphate. Pyruvate + D-Glyceraldehyde 3-phosphate <=> 1-Deoxy-D-xylulose 5-phosphate + CO2 (R05636, EC 2.2.1.7). Catalysed by 1-deoxy-D-xylulose-5-phosphate synthase: I862_00925.
2. 1-Deoxy-D-xylulose 5-phosphate <=> 2-C-Methyl-D-erythritol 4-phosphate. 2-C-Methyl-D-erythritol 4-phosphate + NADP+ <=> 1-Deoxy-D-xylulose 5-phosphate + NADPH + H+ (R05688, EC 1.1.1.267). Catalysed by 1-deoxy-D-xylulose-5-phosphate reductoisomerase: I862_00725.
3. 2-C-Methyl-D-erythritol 4-phosphate <=> 4-(Cytidine 5'-diphospho)-2-C-methyl-D-erythritol. 2-C-Methyl-D-erythritol 4-phosphate + CTP <=> 4-(Cytidine 5'-diphospho)-2-C-methyl-D-erythritol + Diphosphate (R05633, EC 2.7.7.60). Catalysed by 2-C-methyl-D-erythritol 4-phosphate cytidylyltransferase / 2-C-methyl-D-erythritol 2,4-cyclodiphosphate synthase: I862_05260.
4. 4-(Cytidine 5'-diphospho)-2-C-methyl-D-erythritol <=> 2-Phospho-4-(cytidine 5'-diphospho)-2-C-methyl-D-erythritol. 4-(Cytidine 5'-diphospho)-2-C-methyl-D-erythritol + ATP <=> 2-Phospho-4-(cytidine 5'-diphospho)-2-C-methyl-D-erythritol + ADP (R05634, EC 2.7.1.148). Catalysed by 4-diphosphocytidyl-2-C-methyl-D-erythritol kinase: I862_04155.
5. 2-Phospho-4-(cytidine 5'-diphospho)-2-C-methyl-D-erythritol <=> 2-C-Methyl-D-erythritol 2,4-cyclodiphosphate. 2-Phospho-4-(cytidine 5'-diphospho)-2-C-methyl-D-erythritol <=> 2-C-Methyl-D-erythritol 2,4-cyclodiphosphate + CMP (R05637, EC 4.6.1.12). Catalysed by 2-C-methyl-D-erythritol 4-phosphate cytidylyltransferase / 2-C-methyl-D-erythritol 2,4-cyclodiphosphate synthase: I862_05260.
6. 2-C-Methyl-D-erythritol 2,4-cyclodiphosphate <=> 1-Hydroxy-2-methyl-2-butenyl 4-diphosphate. 2-C-Methyl-D-erythritol 2,4-cyclodiphosphate + 2 Reduced ferredoxin <=> 1-Hydroxy-2-methyl-2-butenyl 4-diphosphate + H2O + 2 Oxidized ferredoxin (R08689, EC 1.17.7.1). Catalysed by (E)-4-hydroxy-3-methylbut-2-enyl-diphosphate synthase: ispG (I862_04840). Alternatively: 1-Hydroxy-2-methyl-2-butenyl 4-diphosphate + H2O + Oxidized flavodoxin <=> 2-C-Methyl-D-erythritol 2,4-cyclodiphosphate + Reduced flavodoxin (R10859, EC 1.17.7.3). Catalysed by (E)-4-hydroxy-3-methylbut-2-enyl-diphosphate synthase: ispG.
7. 1-Hydroxy-2-methyl-2-butenyl 4-diphosphate <=> Isopentenyl diphosphate. 1-Hydroxy-2-methyl-2-butenyl 4-diphosphate + 2 Reduced ferredoxin + 2 H+ <=> Isopentenyl diphosphate + 2 Oxidized ferredoxin + H2O (R05884, EC 1.17.7.4). Catalysed by 4-hydroxy-3-methylbut-2-en-1-yl diphosphate reductase: I862_06325.
8. Isopentenyl diphosphate <=> Dimethylallyl diphosphate. Reaction R01123. No gene is listed for this step.

## Heme biosynthesis, plants and bacteria, glutamate => heme (module M00121, partly present)
1. L-Glutamate <=> L-Glutamyl-tRNA(Glu). tRNA(Glu) + L-Glutamate + ATP <=> L-Glutamyl-tRNA(Glu) + Diphosphate + AMP (R05578, EC 6.1.1.17). Catalysed by glutamyl-tRNA synthetase: I862_01545, gltX (I862_01780).
2. L-Glutamyl-tRNA(Glu) <=> (S)-4-Amino-5-oxopentanoate. Reaction R04109. No gene is listed for this step.
3. (S)-4-Amino-5-oxopentanoate <=> 5-Aminolevulinate. Reaction R02272. No gene is listed for this step.
4. 5-Aminolevulinate <=> Porphobilinogen. 2 5-Aminolevulinate <=> Porphobilinogen + 2 H2O (R00036, EC 4.2.1.24). Catalysed by porphobilinogen synthase: I862_03900.
5. Porphobilinogen <=> Hydroxymethylbilane. 4 Porphobilinogen + H2O <=> Hydroxymethylbilane + 4 Ammonia (R00084, EC 2.5.1.61). Catalysed by hydroxymethylbilane synthase: I862_00205.
6. Hydroxymethylbilane <=> Uroporphyrinogen III. Hydroxymethylbilane <=> Uroporphyrinogen III + H2O (R03165, EC 4.2.1.75). Catalysed by uroporphyrinogen-III synthase: I862_01450.
7. Uroporphyrinogen III <=> Coproporphyrinogen III. Uroporphyrinogen III <=> Coproporphyrinogen III + 4 CO2 (R03197, EC 4.1.1.37). Catalysed by uroporphyrinogen decarboxylase: I862_06880.
8. Coproporphyrinogen III <=> Protoporphyrinogen IX. Coproporphyrinogen III + Oxygen <=> Protoporphyrinogen IX + 2 CO2 + 2 H2O (R03220, EC 1.3.3.3). Catalysed by coproporphyrinogen III oxidase: I862_05385.
9. Protoporphyrinogen IX => Protoporphyrin. Protoporphyrinogen IX + 3 Acceptor <=> Protoporphyrin + 3 Reduced acceptor (R12605, EC 1.3.99.-). Catalysed by protoporphyrinogen IX oxidase: I862_06915.
10. Protoporphyrin <=> Heme. Protoporphyrin + Fe2+ <=> Heme + 2 H+ (R00310, EC 4.98.1.1). Catalysed by protoporphyrin/coproporphyrin ferrochelatase: I862_03770.

## Lysine biosynthesis, DAP aminotransferase pathway, aspartate => lysine (module M00527, partly present)
1. L-Aspartate <=> 4-Phospho-L-aspartate. ATP + L-Aspartate <=> ADP + 4-Phospho-L-aspartate (R00480, EC 2.7.2.4). Catalysed by aspartate kinase: I862_05590.
2. 4-Phospho-L-aspartate <=> L-Aspartate 4-semialdehyde. L-Aspartate 4-semialdehyde + Orthophosphate + NADP+ <=> 4-Phospho-L-aspartate + NADPH + H+ (R02291, EC 1.2.1.11). Catalysed by aspartate-semialdehyde dehydrogenase: I862_03390.
3. L-Aspartate 4-semialdehyde <=> (2S,4S)-4-Hydroxy-2,3,4,5-tetrahydrodipicolinate. L-Aspartate 4-semialdehyde + Pyruvate <=> (2S,4S)-4-Hydroxy-2,3,4,5-tetrahydrodipicolinate + H2O (R10147, EC 4.3.3.7). Catalysed by 4-hydroxy-tetrahydrodipicolinate synthase: I862_04050.
4. (2S,4S)-4-Hydroxy-2,3,4,5-tetrahydrodipicolinate <=> 2,3,4,5-Tetrahydrodipicolinate. 2,3,4,5-Tetrahydrodipicolinate + NAD+ + H2O <=> (2S,4S)-4-Hydroxy-2,3,4,5-tetrahydrodipicolinate + NADH + H+ (R04198, EC 1.17.1.8). Catalysed by 4-hydroxy-tetrahydrodipicolinate reductase: I862_00500. Alternatively: 2,3,4,5-Tetrahydrodipicolinate + NADP+ + H2O <=> (2S,4S)-4-Hydroxy-2,3,4,5-tetrahydrodipicolinate + NADPH + H+ (R04199, EC 1.17.1.8). Catalysed by 4-hydroxy-tetrahydrodipicolinate reductase: I862_00500.
5. 2,3,4,5-Tetrahydrodipicolinate <=> LL-2,6-Diaminoheptanedioate. Reaction R07613. No gene is listed for this step.
6. LL-2,6-Diaminoheptanedioate <=> meso-2,6-Diaminoheptanedioate (R02735, EC 5.1.1.7). Catalysed by diaminopimelate epimerase: I862_00075.
7. meso-2,6-Diaminoheptanedioate <=> L-Lysine. Reaction R00451. No gene is listed for this step.

## Ubiquinone biosynthesis, prokaryotes, chorismate (+ polyprenyl-PP) => ubiquinol (module M00117, partly present)
1. Chorismate <=> 4-Hydroxybenzoate. Reaction R01302. No gene is listed for this step.
2. 4-Hydroxybenzoate + all-trans-Polyprenyl diphosphate <=> 4-Hydroxy-3-polyprenylbenzoate. all-trans-Polyprenyl diphosphate + 4-Hydroxybenzoate <=> 4-Hydroxy-3-polyprenylbenzoate + Diphosphate (R05000, EC 2.5.1.39). Catalysed by 4-hydroxybenzoate polyprenyltransferase: I862_06750.
3. 4-Hydroxy-3-polyprenylbenzoate <=> 2-Polyprenylphenol. Reaction R04985. No gene is listed for this step.
4. 2-Polyprenylphenol <=> 2-Polyprenyl-6-hydroxyphenol. Reaction R08768. No gene is listed for this step.
5. 2-Polyprenyl-6-hydroxyphenol <=> 2-Polyprenyl-6-methoxyphenol. 2-Polyprenyl-6-hydroxyphenol + S-Adenosyl-L-methionine <=> 2-Polyprenyl-6-methoxyphenol + S-Adenosyl-L-homocysteine (R08769, EC 2.1.1.222). Catalysed by 2-polyprenyl-6-hydroxyphenyl methylase / 3-demethylubiquinone-9 3-methyltransferase: I862_00705.
6. 2-Polyprenyl-6-methoxyphenol <=> 2-Methoxy-6-all-trans-polyprenyl-1,4-benzoquinol. 2-Polyprenyl-6-methoxyphenol + Oxygen <=> 2-Methoxy-6-all-trans-polyprenyl-1,4-benzoquinol + H2O (R12658, EC 1.14.13.-). Catalysed by 2-octaprenyl-6-methoxyphenol hydroxylase: I862_02595.
7. 2-Methoxy-6-all-trans-polyprenyl-1,4-benzoquinol <=> 5-Methoxy-2-methyl-3-(all-trans-polyprenyl)benzene-1,4-diol. S-Adenosyl-L-methionine + 2-Methoxy-6-all-trans-polyprenyl-1,4-benzoquinol <=> S-Adenosyl-L-homocysteine + 5-Methoxy-2-methyl-3-(all-trans-polyprenyl)benzene-1,4-diol (R09737, EC 2.1.1.201). Catalysed by demethylmenaquinone methyltransferase / 2-methoxy-6-polyprenyl-1,4-benzoquinol methylase: I862_03080.
8. 5-Methoxy-2-methyl-3-(all-trans-polyprenyl)benzene-1,4-diol <=> 3-Demethylubiquinol. 5-Methoxy-2-methyl-3-(all-trans-polyprenyl)benzene-1,4-diol + Reduced acceptor + Oxygen <=> 3-Demethylubiquinol + Acceptor + H2O (R12067, EC 1.14.99.60). Catalysed by 3-demethoxyubiquinol 3-hydroxylase: I862_00465.
9. 3-Demethylubiquinol <=> Ubiquinol. S-Adenosyl-L-methionine + 3-Demethylubiquinol <=> S-Adenosyl-L-homocysteine + Ubiquinol (R12657, EC 2.1.1.64). Catalysed by 2-polyprenyl-6-hydroxyphenyl methylase / 3-demethylubiquinone-9 3-methyltransferase: I862_00705.

## Glyoxylate cycle (module M00012, partly present)
1. Acetyl-CoA + Oxaloacetate <=> Citrate. Citrate + CoA <=> Acetyl-CoA + H2O + Oxaloacetate (R00351, EC 2.3.3.1). Catalysed by citrate synthase: I862_05030.
2. Citrate <=> cis-Aconitate. Citrate <=> cis-Aconitate + H2O (R01325, EC 4.2.1.3). Catalysed by aconitate hydratase A / 2-methylisocitrate dehydratase: I862_01050.
3. cis-Aconitate <=> Isocitrate. Isocitrate <=> cis-Aconitate + H2O (R01900, EC 4.2.1.3). Catalysed by aconitate hydratase A / 2-methylisocitrate dehydratase: I862_01050.
4. Isocitrate <=> Glyoxylate. Reaction R00479. No gene is listed for this step.
5. Acetyl-CoA + Glyoxylate => (S)-Malate. Reaction R00472 or R00473 then R10612. No gene is listed for this step.
6. (S)-Malate <=> Oxaloacetate. (S)-Malate + NAD+ <=> Oxaloacetate + NADH + H+ (R00342, EC 1.1.1.37). Catalysed by malate dehydrogenase: I862_00315.

## C10-C20 isoprenoid biosynthesis, bacteria (module M00364, partly present)
1. Dimethylallyl diphosphate + Isopentenyl diphosphate <=> Geranyl diphosphate. Dimethylallyl diphosphate + Isopentenyl diphosphate <=> Diphosphate + Geranyl diphosphate (R01658, EC 2.5.1.1). Catalysed by farnesyl diphosphate synthase: I862_03960.
2. Geranyl diphosphate + Isopentenyl diphosphate <=> trans,trans-Farnesyl diphosphate. Geranyl diphosphate + Isopentenyl diphosphate <=> Diphosphate + trans,trans-Farnesyl diphosphate (R02003, EC 2.5.1.10). Catalysed by farnesyl diphosphate synthase: I862_03960.
3. trans,trans-Farnesyl diphosphate + Isopentenyl diphosphate <=> Geranylgeranyl diphosphate. Reaction R02061. No gene is listed for this step.

## Further reactions
* Acetyl-CoA <=> Acetoacetyl-CoA. 2 Acetyl-CoA <=> CoA + Acetoacetyl-CoA (R00238, EC 2.3.1.9). Catalysed by acetyl-CoA C-acetyltransferase: I862_06985.
* 3-Methyl-2-oxobutanoic acid <=> L-Valine. L-Valine + 2-Oxoglutarate <=> 3-Methyl-2-oxobutanoic acid + L-Glutamate (R01214, EC 2.6.1.42). Catalysed by branched-chain amino acid aminotransferase: I862_07075.
* (S)-3-Methyl-2-oxopentanoic acid <=> L-Isoleucine. L-Isoleucine + 2-Oxoglutarate <=> (S)-3-Methyl-2-oxopentanoic acid + L-Glutamate (R02199, EC 2.6.1.42). Catalysed by branched-chain amino acid aminotransferase: I862_07075.
* 2-Phosphoglycolate <=> Glycolate. 2-Phosphoglycolate + H2O <=> Glycolate + Orthophosphate (R01334, EC 3.1.3.18). Catalysed by phosphoglycolate phosphatase: I862_00590.
* Glycine <=> L-Serine. 5,10-Methylenetetrahydrofolate + Glycine + H2O <=> Tetrahydrofolate + L-Serine (R00945, EC 2.1.2.1). Catalysed by glycine hydroxymethyltransferase: I862_05945.
* Glycine <=> Ammonia. Glycine + Tetrahydrofolate + NAD+ <=> 5,10-Methylenetetrahydrofolate + Ammonia + CO2 + NADH + H+ (R01221, EC 1.4.1.27). Catalysed by dihydrolipoyl dehydrogenase: I862_00755, I862_05115.
* Demethylmenaquinol <=> Menaquinol. Demethylmenaquinol + S-Adenosyl-L-methionine <=> Menaquinol + S-Adenosyl-L-homocysteine (R09736, EC 2.1.1.163). Catalysed by demethylmenaquinone methyltransferase / 2-methoxy-6-polyprenyl-1,4-benzoquinol methylase: I862_03080.
* D-Fructose 6-phosphate <=> D-Mannose 6-phosphate. D-Mannose 6-phosphate <=> D-Fructose 6-phosphate (R00772, EC 5.3.1.8). Catalysed by mannose-1-phosphate guanylyltransferase / mannose-6-phosphate isomerase: I862_07255.
* D-Mannose 6-phosphate <=> D-Mannose 1-phosphate (R01818, EC 5.4.2.8). Catalysed by phosphomannomutase: I862_02605.
* D-Mannose 1-phosphate <=> GDP-mannose. GTP + D-Mannose 1-phosphate <=> Diphosphate + GDP-mannose (R00885, EC 2.7.7.13). Catalysed by mannose-1-phosphate guanylyltransferase / mannose-6-phosphate isomerase: I862_07255.
* Glycine <=> 5-Aminolevulinate. Succinyl-CoA + Glycine <=> 5-Aminolevulinate + CoA + CO2 (R00830, EC 2.3.1.37). Catalysed by 5-aminolevulinate synthase: I862_01820.
* Anthraniloyl-CoA <=> 2-Methylquinolin-4-ol. Anthraniloyl-CoA + 2 Malonyl-CoA <=> 2-Methylquinolin-4-ol + 3 CO2 + 3 CoA (R12049, EC 2.3.1.-). Catalysed by acyl carrier protein: I862_00285.
* L-Methionine <=> S-Adenosyl-L-methionine. Orthophosphate + Diphosphate + S-Adenosyl-L-methionine <=> ATP + L-Methionine + H2O (R00177, EC 2.5.1.6). Catalysed by S-adenosylmethionine synthetase: I862_03955.
* Shikimate <=> Shikimate 3-phosphate. ATP + Shikimate <=> ADP + Shikimate 3-phosphate (R02412, EC 2.7.1.71). Catalysed by shikimate kinase: I862_05930.
* Ammonia <=> L-Glutamine. ATP + L-Glutamate + Ammonia <=> ADP + Orthophosphate + L-Glutamine (R00253, EC 6.3.1.2). Catalysed by glutamine synthetase: I862_01885, I862_06800.
* N-(L-Arginino)succinate <=> L-Arginine. N-(L-Arginino)succinate <=> Fumarate + L-Arginine (R01086, EC 4.3.2.1). Catalysed by argininosuccinate lyase: I862_06735.
* N-(5-Phospho-D-ribosyl)anthranilate <=> 1-(2-Carboxyphenylamino)-1-deoxy-D-ribulose 5-phosphate (R03509, EC 5.3.1.24). Catalysed by phosphoribosylanthranilate isomerase: I862_01280.
* Phenylpyruvate <=> L-Phenylalanine. L-Phenylalanine + 2-Oxoglutarate <=> Phenylpyruvate + L-Glutamate (R00694, EC 2.6.1.1). Catalysed by aspartate aminotransferase: I862_06270.
* L-Glutamate + L-Cysteine => gamma-L-Glutamyl-L-cysteine. ATP + L-Glutamate + L-Cysteine <=> ADP + Orthophosphate + gamma-L-Glutamyl-L-cysteine (R00894, EC 6.3.2.2). Catalysed by glutamate---cysteine ligase: I862_04710.
* trans,trans-Farnesyl diphosphate <=> di-trans,poly-cis-Undecaprenyl diphosphate. trans,trans-Farnesyl diphosphate + 8 Isopentenyl diphosphate <=> di-trans,poly-cis-Undecaprenyl diphosphate + 8 Diphosphate (R06447, EC 2.5.1.31). Catalysed by undecaprenyl diphosphate synthase: I862_00740.
* trans,trans-Farnesyl diphosphate <=> all-trans-Octaprenyl diphosphate. trans,trans-Farnesyl diphosphate + 5 Isopentenyl diphosphate <=> all-trans-Octaprenyl diphosphate + 5 Diphosphate (R09248, EC 2.5.1.90). Catalysed by octaprenyl-diphosphate synthase: I862_06245.
* Acyl-carrier protein + Malonyl-CoA <=> Malonyl-[acyl-carrier protein]. Malonyl-CoA + Acyl-carrier protein <=> CoA + Malonyl-[acyl-carrier protein] (R01626, EC 2.3.1.39). Catalysed by [acyl-carrier-protein] S-malonyltransferase: I862_03415.
* Malonyl-CoA <=> Dodecanoyl-[acyl-carrier protein]. Malonyl-CoA + Acetyl-CoA <=> Dodecanoyl-[acyl-carrier protein] (R11671). Catalysed by 3-oxoacyl-[acyl-carrier protein] reductase: I862_03420; enoyl-[acyl-carrier protein] reductase I: I862_05595; [acyl-carrier-protein] S-malonyltransferase: I862_03415.
* L-Aspartate <=> Oxaloacetate. L-Aspartate + 2-Oxoglutarate <=> Oxaloacetate + L-Glutamate (R00355, EC 2.6.1.1). Catalysed by aspartate aminotransferase: I862_06270.
* Pyruvate <=> Acetyl-CoA. Pyruvate + CoA + NAD+ <=> Acetyl-CoA + CO2 + NADH + H+ (R00209, EC 1.2.1.104). Catalysed by pyruvate dehydrogenase E1 component subunit alpha: I862_06645; pyruvate dehydrogenase E1 component subunit beta: I862_06655; dihydrolipoyl dehydrogenase: I862_00755, I862_05115; pyruvate dehydrogenase E2 component (dihydrolipoyllysine-residue acetyltransferase): I862_05110.
* L-Tyrosine <=> 3-(4-Hydroxyphenyl)pyruvate. L-Tyrosine + 2-Oxoglutarate <=> 3-(4-Hydroxyphenyl)pyruvate + L-Glutamate (R00734, EC 2.6.1.1). Catalysed by aspartate aminotransferase: I862_06270.
* Dimethylallyl diphosphate <=> tRNA containing 6-isopentenyladenosine. Dimethylallyl diphosphate + tRNA adenine <=> Diphosphate + tRNA containing 6-isopentenyladenosine (R01122, EC 2.5.1.75). Catalysed by tRNA dimethylallyltransferase: miaA (I862_01455).
* Dimethylallyl diphosphate <=> 1-Hydroxy-2-methyl-2-butenyl 4-diphosphate. Dimethylallyl diphosphate + 2 Oxidized ferredoxin + H2O <=> 1-Hydroxy-2-methyl-2-butenyl 4-diphosphate + 2 Reduced ferredoxin + 2 H+ (R08210, EC 1.17.7.4). Catalysed by 4-hydroxy-3-methylbut-2-en-1-yl diphosphate reductase: I862_06325.
* Menaquinone <=> Menaquinol. Menaquinone + H+ + NADH <=> Menaquinol + NAD+ (R02964, EC 1.6.5.2). Catalysed by NAD(P)H dehydrogenase (quinone): I862_01535, I862_06650.
* Phylloquinol <=> Phylloquinone. Phylloquinone + NADH + H+ <=> Phylloquinol + NAD+ (R03816, EC 1.6.5.2). Catalysed by NAD(P)H dehydrogenase (quinone): I862_01535, I862_06650.
* 2-Oxoglutarate <=> Succinyl-CoA. 2-Oxoglutarate + CoA + NAD+ <=> Succinyl-CoA + CO2 + NADH + H+ (R08549, EC 1.2.1.105). Catalysed by 2-oxoglutarate dehydrogenase E1 component: I862_00770; dihydrolipoyl dehydrogenase: I862_00755, I862_05115; 2-oxoglutarate dehydrogenase E2 component (dihydrolipoamide succinyltransferase): I862_00765.
* Uroporphyrinogen I <=> Coproporphyrinogen I. Uroporphyrinogen I <=> Coproporphyrinogen I + 4 CO2 (R04972, EC 4.1.1.37). Catalysed by uroporphyrinogen decarboxylase: I862_06880.
* 3-Phospho-D-glycerate <=> 3-Phospho-D-glyceroyl phosphate. ATP + 3-Phospho-D-glycerate <=> ADP + 3-Phospho-D-glyceroyl phosphate (R01512, EC 2.7.2.3). Catalysed by phosphoglycerate kinase: pgk (I862_05465).
* 2-Oxo-5-methylthiopentanoic acid <=> Homomethionine. 2-Oxo-5-methylthiopentanoic acid + L-Amino acid <=> Homomethionine + 2-Oxo acid (R08622, EC 2.6.1.-). Catalysed by branched-chain amino acid aminotransferase: I862_07075.
* 2-Phospho-D-glycerate <=> Phosphoenolpyruvate. 2-Phospho-D-glycerate <=> Phosphoenolpyruvate + H2O (R00658, EC 4.2.1.11). Catalysed by enolase 1/2/3: eno (I862_05490).
* 2-Phospho-D-glycerate <=> 3-Phospho-D-glycerate (R01518, EC 5.4.2.12). Catalysed by 2,3-bisphosphoglycerate-independent phosphoglycerate mutase: I862_04080.
* CDP-diacylglycerol <=> Phosphatidylserine. CDP-diacylglycerol + L-Serine <=> CMP + Phosphatidylserine (R01800, EC 2.7.8.8). Catalysed by CDP-diacylglycerol---serine O-phosphatidyltransferase: I862_00485.
* Phosphatidylserine <=> Phosphatidylethanolamine. Phosphatidylserine <=> Phosphatidylethanolamine + CO2 (R02055, EC 4.1.1.65). Catalysed by phosphatidylserine decarboxylase: I862_00490.
* Phosphatidate <=> CDP-diacylglycerol. CTP + Phosphatidate <=> Diphosphate + CDP-diacylglycerol (R01799, EC 2.7.7.41). Catalysed by phosphatidate cytidylyltransferase: I862_00735.
* Phosphatidate <=> 1-Acyl-sn-glycerol 3-phosphate. Phosphatidate + CoA <=> 1-Acyl-sn-glycerol 3-phosphate + Acyl-CoA (R02241, EC 2.3.1.51). Catalysed by 1-acyl-sn-glycerol-3-phosphate acyltransferase: I862_05720.
* ADP <=> ATP. ATP + NDP <=> ADP + Nucleoside triphosphate (R00331, EC 2.7.4.6). Catalysed by nucleoside-diphosphate kinase: ndk (I862_05585).
* sn-Glycerol 3-phosphate <=> Glycerone phosphate. sn-Glycerol 3-phosphate + NAD+ <=> Glycerone phosphate + NADH + H+ (R00842, EC 1.1.1.94). Catalysed by glycerol-3-phosphate dehydrogenase (NAD(P)+): gpsA (I862_01810).
* sn-Glycerol 3-phosphate <=> Glycerone phosphate. sn-Glycerol 3-phosphate + NADP+ <=> Glycerone phosphate + NADPH + H+ (R00844, EC 1.1.1.94). Catalysed by glycerol-3-phosphate dehydrogenase (NAD(P)+): gpsA.
* sn-Glycerol 3-phosphate <=> 1-Acyl-sn-glycerol 3-phosphate. Acyl phosphate + sn-Glycerol 3-phosphate <=> 1-Acyl-sn-glycerol 3-phosphate + Orthophosphate (R12241, EC 2.3.1.275). Catalysed by acyl phosphate:glycerol-3-phosphate acyltransferase: I862_06975.
* D-Ribulose 5-phosphate <=> D-Xylulose 5-phosphate (R01529, EC 5.1.3.1). Catalysed by ribulose-phosphate 3-epimerase: I862_02645.
* 2-Polyprenyl-6-methoxyphenol <=> 2-Polyprenyl-6-methoxy-1,4-benzoquinone. 2-Polyprenyl-6-methoxyphenol + Oxygen <=> 2-Polyprenyl-6-methoxy-1,4-benzoquinone + H2O (R08773, EC 1.14.13.-). Catalysed by 2-octaprenyl-6-methoxyphenol hydroxylase: I862_02595.
* 2-Polyprenyl-6-methoxy-1,4-benzoquinone <=> 2-Polyprenyl-3-methyl-6-methoxy-1,4-benzoquinone. 2-Polyprenyl-6-methoxy-1,4-benzoquinone + S-Adenosyl-L-methionine <=> 2-Polyprenyl-3-methyl-6-methoxy-1,4-benzoquinone + S-Adenosyl-L-homocysteine (R08774). Catalysed by demethylmenaquinone methyltransferase / 2-methoxy-6-polyprenyl-1,4-benzoquinol methylase: I862_03080.
* 2-Polyprenyl-3-methyl-6-methoxy-1,4-benzoquinone <=> 2-Polyprenyl-3-methyl-5-hydroxy-6-methoxy-1,4-benzoquinone. 2-Polyprenyl-3-methyl-6-methoxy-1,4-benzoquinone + Reduced acceptor + Oxygen <=> 2-Polyprenyl-3-methyl-5-hydroxy-6-methoxy-1,4-benzoquinone + Acceptor + H2O (R08775, EC 1.14.13.-). Catalysed by 3-demethoxyubiquinol 3-hydroxylase: I862_00465.
* D-Fructose 1,6-bisphosphate <=> Glycerone phosphate + D-Glyceraldehyde 3-phosphate (R01068, EC 4.1.2.13). Catalysed by fructose-bisphosphate aldolase, class I: I862_03435.
* D-Glyceraldehyde 3-phosphate <=> Glycerone phosphate (R01015, EC 5.3.1.1). Catalysed by triosephosphate isomerase (TIM): I862_07020.
* D-Glyceraldehyde 3-phosphate <=> 3-Phospho-D-glyceroyl phosphate. D-Glyceraldehyde 3-phosphate + Orthophosphate + NAD+ <=> 3-Phospho-D-glyceroyl phosphate + NADH + H+ (R01061, EC 1.2.1.12). Catalysed by glyceraldehyde 3-phosphate dehydrogenase (phosphorylating): I862_05460.
* D-Glyceraldehyde 3-phosphate + D-Fructose 6-phosphate <=> D-Erythrose 4-phosphate + D-Xylulose 5-phosphate. D-Fructose 6-phosphate + D-Glyceraldehyde 3-phosphate <=> D-Erythrose 4-phosphate + D-Xylulose 5-phosphate (R01067, EC 2.2.1.1). Catalysed by transketolase: I862_00795.
* D-Glyceraldehyde 3-phosphate + Sedoheptulose 7-phosphate <=> D-Xylulose 5-phosphate + D-Ribose 5-phosphate. Sedoheptulose 7-phosphate + D-Glyceraldehyde 3-phosphate <=> D-Ribose 5-phosphate + D-Xylulose 5-phosphate (R01641, EC 2.2.1.1). Catalysed by transketolase: I862_00795.
* D-Ribose 5-phosphate <=> 5-Phospho-alpha-D-ribose 1-diphosphate. ATP + D-Ribose 5-phosphate <=> AMP + 5-Phospho-alpha-D-ribose 1-diphosphate (R01049, EC 2.7.6.1). Catalysed by ribose-phosphate pyrophosphokinase: I862_06520.
* D-Ribose 5-phosphate <=> D-Ribulose 5-phosphate (R01056, EC 5.3.1.6). Catalysed by ribose 5-phosphate isomerase B: I862_05950.
* D-Glyceraldehyde 3-phosphate + Sedoheptulose 7-phosphate <=> D-Erythrose 4-phosphate + D-Fructose 6-phosphate. Sedoheptulose 7-phosphate + D-Glyceraldehyde 3-phosphate <=> D-Erythrose 4-phosphate + D-Fructose 6-phosphate (R08575, EC 2.2.1.2). Catalysed by transaldolase: I862_04960.
* D-Fructose 6-phosphate <=> D-Fructose 1,6-bisphosphate. D-Fructose 1,6-bisphosphate + H2O <=> D-Fructose 6-phosphate + Orthophosphate (R00762, EC 3.1.3.11). Catalysed by fructose-1,6-bisphosphatase II / sedoheptulose-1,7-bisphosphatase: glpX (I862_02650).
* 2-Oxoadipate <=> Glutaryl-CoA. 2-Oxoadipate + CoA + NAD+ <=> Glutaryl-CoA + CO2 + NADH + H+ (R01933, EC 1.2.1.-). Catalysed by dihydrolipoyl dehydrogenase: I862_00755, I862_05115; 2-oxoglutarate dehydrogenase E2 component (dihydrolipoamide succinyltransferase): I862_00765.
* Propanoyl-CoA <=> (S)-Methylmalonyl-CoA. ATP + Propanoyl-CoA + HCO3- <=> ADP + Orthophosphate + (S)-Methylmalonyl-CoA (R01859, EC 6.4.1.3). Catalysed by propionyl-CoA carboxylase alpha subunit: I862_00410; propionyl-CoA carboxylase beta subunit: I862_00615.
* Isocitrate <=> Oxalosuccinate. Isocitrate + NADP+ <=> Oxalosuccinate + NADPH + H+ (R01899, EC 1.1.1.42). Catalysed by isocitrate dehydrogenase: I862_02665.
* Oxalosuccinate <=> 2-Oxoglutarate. Oxalosuccinate <=> 2-Oxoglutarate + CO2 (R00268, EC 1.1.1.42). Catalysed by isocitrate dehydrogenase: I862_02665.
* (S)-Malate <=> Fumarate. (S)-Malate <=> Fumarate + H2O (R01082, EC 4.2.1.2). Catalysed by fumarate hydratase, class II: fumC (I862_06955).
* alpha-D-Glucose 6-phosphate <=> beta-D-Glucose 6-phosphate (R02739, EC 5.3.1.9). Catalysed by glucose-6-phosphate isomerase: I862_04085.
* alpha-D-Glucose 6-phosphate <=> beta-D-Fructose 6-phosphate (R02740, EC 5.3.1.9). Catalysed by glucose-6-phosphate isomerase: I862_04085.
* alpha-D-Glucose 6-phosphate <=> D-Fructose 6-phosphate (R13199, EC 5.3.1.9). Catalysed by glucose-6-phosphate isomerase: I862_04085.
* D-Glucose 6-phosphate <=> D-Fructose 6-phosphate (R00771, EC 5.3.1.9). Catalysed by glucose-6-phosphate isomerase: I862_04085.
* Succinate <=> Succinyl-CoA. ATP + Succinate + CoA <=> ADP + Orthophosphate + Succinyl-CoA (R00405, EC 6.2.1.5). Catalysed by succinyl-CoA synthetase alpha subunit: I862_01915; succinyl-CoA synthetase beta subunit: I862_01910.
* Succinate <=> Fumarate. Quinone + Succinate <=> Hydroquinone + Fumarate (R02164, EC 1.3.5.1). Catalysed by succinate dehydrogenase flavoprotein subunit: sdhA (I862_03120); succinate dehydrogenase iron-sulfur subunit: sdhB (I862_03720); succinate dehydrogenase cytochrome b subunit: I862_03130; succinate dehydrogenase membrane anchor subunit: I862_03125.
* Fe-coproporphyrin III <=> Coproporphyrin III. Fe-coproporphyrin III + 2 H+ <=> Coproporphyrin III + Fe2+ (R11329, EC 4.99.1.9). Catalysed by protoporphyrin/coproporphyrin ferrochelatase: I862_03770.
* Aminofructose 6-phosphate <=> Iminoerythrose 4-phosphate. Aminofructose 6-phosphate + D-Ribose 5-phosphate <=> Iminoerythrose 4-phosphate + Sedoheptulose 7-phosphate (R06590, EC 2.2.1.1). Catalysed by transketolase: I862_00795.
* AMP <=> ADP. ATP + AMP <=> 2 ADP (R00127, EC 2.7.4.3). Catalysed by adenylate kinase: I862_05790.
* L-Leucine <=> 4-Methyl-2-oxopentanoate. L-Leucine + 2-Oxoglutarate <=> 4-Methyl-2-oxopentanoate + L-Glutamate (R01090, EC 2.6.1.42). Catalysed by branched-chain amino acid aminotransferase: I862_07075.
* Apo-[acyl-carrier protein] <=> Acyl-carrier protein. CoA + Apo-[acyl-carrier protein] <=> Adenosine 3',5'-bisphosphate + Acyl-carrier protein (R01625, EC 2.7.8.7). Catalysed by holo-[acyl-carrier protein] synthase: I862_05505.
* 2-Octaprenyl-6-methoxy-1,4-benzoquinone <=> 2-Octaprenyl-3-methyl-6-methoxy-1,4-benzoquinone. 2-Octaprenyl-6-methoxy-1,4-benzoquinone + S-Adenosyl-L-methionine <=> 2-Octaprenyl-3-methyl-6-methoxy-1,4-benzoquinone + S-Adenosyl-L-homocysteine (R04990). Catalysed by demethylmenaquinone methyltransferase / 2-methoxy-6-polyprenyl-1,4-benzoquinol methylase: I862_03080.
* 2-Octaprenyl-3-methyl-5-hydroxy-6-methoxy-1,4-benzoquinone <=> Ubiquinone-8. 2-Octaprenyl-3-methyl-5-hydroxy-6-methoxy-1,4-benzoquinone + S-Adenosyl-L-methionine <=> Ubiquinone-8 + S-Adenosyl-L-homocysteine (R05614, EC 2.1.1.64). Catalysed by 2-polyprenyl-6-hydroxyphenyl methylase / 3-demethylubiquinone-9 3-methyltransferase: I862_00705.
* Enzyme N6-(dihydrolipoyl)lysine + NAD+ <=> Enzyme N6-(lipoyl)lysine + NADH + H+ (R07618, EC 1.8.1.4). Catalysed by dihydrolipoyl dehydrogenase: I862_00755, I862_05115.

## Other genes on the map
* I862_04995: phosphate acyltransferase [K03621; EC 2.3.1.274]
* I862_02175: hypothetical protein [K21163]

## Related pathways
* Glycolysis / Gluconeogenesis; Citrate cycle (TCA cycle); Pentose phosphate pathway; Ascorbate and aldarate metabolism; Ubiquinone and other terpenoid-quinone biosynthesis; Arginine biosynthesis; Purine metabolism; Alanine, aspartate and glutamate metabolism; Glycine, serine and threonine metabolism; Monobactam biosynthesis; Cysteine and methionine metabolism; Valine, leucine and isoleucine degradation; Valine, leucine and isoleucine biosynthesis; Lysine biosynthesis; Tryptophan metabolism; Phenylalanine, tyrosine and tryptophan biosynthesis; Glycerophospholipid metabolism; Glyoxylate and dicarboxylate metabolism; Butanoate metabolism; Riboflavin metabolism; Pantothenate and CoA biosynthesis; Porphyrin metabolism; Terpenoid backbone biosynthesis
